Pathway: Biosynthesis of amino acids - Haliotis rubra (blacklip abalone)
KEGG pathway hrj01230
Organism: Haliotis rubra (blacklip abalone) (Eukaryotes > Animals > other Protostomes > Mollusks)
Derived from the reference map by orthology, which does not show that the pathway is active here.
Class: Pathway map

This map presents a modular architecture of the biosynthesis pathways of twenty amino acids, which may be viewed as consisting of the core part and its extensions. The core part is the KEGG module for conversion of three-carbon compounds from glyceraldehyde-3P to pyruvate, together with the pathways around serine and glycine. This KEGG module is the most conserved one in the KEGG MODULE database and is found in almost all the completely sequenced genomes. The extensions are the pathways containing the reaction modules RM001, RM033, RM032, and RM002 for biosynthesis of branched-chain amino acids (left) and basic amino acids (bottom), and the pathways for biosynthesis of histidine and aromatic amino acids (top right). It is interesting to note that the so-called essential amino acids that cannot be synthesized in human and other organisms generally appear in these extensions. Furthermore, the bottom extension of basic amino acids appears to be most divergent containing multiple pathways for lysine biosynthesis and multiple gene sets for arginine biosynthesis.

Glycolysis, core module involving three-carbon compounds (module M00002, complete in this genome):
1. Glycerone phosphate <=> D-Glyceraldehyde 3-phosphate. D-Glyceraldehyde 3-phosphate <=> Glycerone phosphate (R01015, EC 5.3.1.1). Catalysed by triosephosphate isomerase (TIM): 124257492.
2. D-Glyceraldehyde 3-phosphate <=> 3-Phospho-D-glyceroyl phosphate. D-Glyceraldehyde 3-phosphate + Orthophosphate + NAD+ <=> 3-Phospho-D-glyceroyl phosphate + NADH + H+ (R01061, EC 1.2.1.12). Catalysed by glyceraldehyde 3-phosphate dehydrogenase (phosphorylating): 124285725.
3. 3-Phospho-D-glyceroyl phosphate <=> 3-Phospho-D-glycerate. ATP + 3-Phospho-D-glycerate <=> ADP + 3-Phospho-D-glyceroyl phosphate (R01512, EC 2.7.2.3). Catalysed by phosphoglycerate kinase: 124277508.
4. 3-Phospho-D-glycerate <=> 2-Phospho-D-glycerate. 2-Phospho-D-glycerate <=> 3-Phospho-D-glycerate (R01518, EC 5.4.2.11). Catalysed by 2,3-bisphosphoglycerate-dependent phosphoglycerate mutase: 124256918.
5. 2-Phospho-D-glycerate <=> Phosphoenolpyruvate. 2-Phospho-D-glycerate <=> Phosphoenolpyruvate + H2O (R00658, EC 4.2.1.11). Catalysed by enolase 1/2/3: 124271900; enolase 4: 124284086.
6. Phosphoenolpyruvate => Pyruvate. ATP + Pyruvate <=> ADP + Phosphoenolpyruvate (R00200, EC 2.7.1.40). Catalysed by pyruvate kinase: 124254210, 124254215.

Urea cycle (module M00029, complete in this genome):
1. Ammonia => Carbamoyl phosphate. 2 ATP + Ammonia + CO2 + H2O <=> 2 ADP + Orthophosphate + Carbamoyl phosphate (R00149, EC 6.3.4.16). Catalysed by carbamoyl-phosphate synthase (ammonia): 124262534.
2. Carbamoyl phosphate + L-Ornithine => L-Citrulline. Carbamoyl phosphate + L-Ornithine <=> Orthophosphate + L-Citrulline (R01398, EC 2.1.3.3). Catalysed by ornithine carbamoyltransferase: 124263161.
3. L-Citrulline + L-Aspartate => N-(L-Arginino)succinate. ATP + L-Citrulline + L-Aspartate <=> AMP + Diphosphate + N-(L-Arginino)succinate (R01954, EC 6.3.4.5). Catalysed by argininosuccinate synthase: 124257835.
4. N-(L-Arginino)succinate => L-Arginine + Fumarate. N-(L-Arginino)succinate <=> Fumarate + L-Arginine (R01086, EC 4.3.2.1). Catalysed by argininosuccinate lyase: 124258957.
5. L-Arginine => L-Ornithine + Urea. L-Arginine + H2O <=> L-Ornithine + Urea (R00551, EC 3.5.3.1). Catalysed by arginase: 124280061.

Pentose phosphate pathway, non-oxidative phase, fructose-6P => ribose-5P (module M00007, complete in this genome):
1. D-Fructose 6-phosphate + D-Glyceraldehyde 3-phosphate <=> D-Erythrose 4-phosphate + D-Xylulose 5-phosphate (R01067, EC 2.2.1.1). Catalysed by transketolase: 124258617.
2. D-Erythrose 4-phosphate + D-Fructose 6-phosphate <=> Sedoheptulose 7-phosphate + D-Glyceraldehyde 3-phosphate. Sedoheptulose 7-phosphate + D-Glyceraldehyde 3-phosphate <=> D-Erythrose 4-phosphate + D-Fructose 6-phosphate (R08575, EC 2.2.1.2). Catalysed by transaldolase: 124279826.
3. Sedoheptulose 7-phosphate + D-Glyceraldehyde 3-phosphate <=> D-Ribose 5-phosphate + D-Xylulose 5-phosphate (R01641, EC 2.2.1.1). Catalysed by transketolase: 124258617.
4. D-Xylulose 5-phosphate <=> D-Ribulose 5-phosphate. D-Ribulose 5-phosphate <=> D-Xylulose 5-phosphate (R01529, EC 5.1.3.1). Catalysed by ribulose-phosphate 3-epimerase: 124266320.
5. D-Ribulose 5-phosphate <=> D-Ribose 5-phosphate. D-Ribose 5-phosphate <=> D-Ribulose 5-phosphate (R01056, EC 5.3.1.6). Catalysed by ribose 5-phosphate isomerase A: 124262216.

Citrate cycle, first carbon oxidation, oxaloacetate => 2-oxoglutarate (module M00010, complete in this genome):
1. Oxaloacetate + Acetyl-CoA => Citrate. Citrate + CoA <=> Acetyl-CoA + H2O + Oxaloacetate (R00351, EC 2.3.3.1). Catalysed by citrate synthase: 124260558.
2. Citrate => Isocitrate. Citrate <=> cis-Aconitate + H2O (R01325, EC 4.2.1.3). Catalysed by aconitate hydratase: 124265373, 124281067. Then: Isocitrate <=> cis-Aconitate + H2O (R01900, EC 4.2.1.3). Catalysed by aconitate hydratase: 124265373, 124281067. Alternatively: Citrate <=> Isocitrate (R01324, EC 4.2.1.3). Catalysed by aconitate hydratase: 124265373, 124281067.
3. Isocitrate => 2-Oxoglutarate. Isocitrate + NADP+ <=> Oxalosuccinate + NADPH + H+ (R01899, EC 1.1.1.42). Catalysed by isocitrate dehydrogenase: 124255941, 124280723. Then: Oxalosuccinate <=> 2-Oxoglutarate + CO2 (R00268, EC 1.1.1.42). Catalysed by isocitrate dehydrogenase: 124255941, 124280723. Alternatively: Isocitrate + NADP+ <=> 2-Oxoglutarate + CO2 + NADPH + H+ (R00267, EC 1.1.1.42). Catalysed by isocitrate dehydrogenase: 124255941, 124280723. Alternatively: Isocitrate + NAD+ <=> 2-Oxoglutarate + CO2 + NADH + H+ (R00709, EC 1.1.1.41). Catalysed by isocitrate dehydrogenase (NAD+): 124253612, 124263263, 124288586.

Proline biosynthesis, glutamate => proline (module M00015, complete in this genome):
1. L-Glutamate => L-Glutamyl 5-phosphate. ATP + L-Glutamate <=> ADP + L-Glutamyl 5-phosphate (R00239, EC 2.7.2.11). Catalysed by delta-1-pyrroline-5-carboxylate synthetase: 124272626.
2. L-Glutamyl 5-phosphate => L-Glutamate 5-semialdehyde. L-Glutamate 5-semialdehyde + Orthophosphate + NADP+ <=> L-Glutamyl 5-phosphate + NADPH + H+ (R03313, EC 1.2.1.41). Catalysed by delta-1-pyrroline-5-carboxylate synthetase: 124272626.
3. L-Glutamate 5-semialdehyde => (S)-1-Pyrroline-5-carboxylate. L-Glutamate 5-semialdehyde <=> (S)-1-Pyrroline-5-carboxylate + H2O (R03314). Non-enzymatic.
4. (S)-1-Pyrroline-5-carboxylate => L-Proline. L-Proline + NADP+ <=> (S)-1-Pyrroline-5-carboxylate + NADPH + H+ (R01251, EC 1.5.1.2). Catalysed by pyrroline-5-carboxylate reductase: 124288465, 124288501.

Cysteine biosynthesis, homocysteine + serine => cysteine (module M00338, complete in this genome):
1. L-Serine + L-Homocysteine => L-Cystathionine. L-Serine + L-Homocysteine <=> L-Cystathionine + H2O (R01290, EC 4.2.1.22). Catalysed by cystathionine beta-synthase: 124263558, 124263613.
2. L-Cystathionine => L-Cysteine. L-Cystathionine + H2O <=> L-Cysteine + Ammonia + 2-Oxobutanoate (R01001, EC 4.4.1.1). Catalysed by cystathionine gamma-lyase: 124260832, 124275238.

Serine biosynthesis, glycerate-3P => serine (module M00020, partly present):
1. 3-Phospho-D-glycerate <=> 3-Phosphonooxypyruvate. 3-Phospho-D-glycerate + NAD+ <=> 3-Phosphonooxypyruvate + NADH + H+ (R01513, EC 1.1.1.95). Catalysed by D-3-phosphoglycerate dehydrogenase / 2-oxoglutarate reductase: 124276788.
2. 3-Phosphonooxypyruvate <=> O-Phospho-L-serine. O-Phospho-L-serine + 2-Oxoglutarate <=> 3-Phosphonooxypyruvate + L-Glutamate (R04173, EC 2.6.1.52). Catalysed by phosphoserine aminotransferase: 124269543.
3. O-Phospho-L-serine => L-Serine. Reaction R00582. No gene is listed for this step.

Further reactions:
3-Methyl-2-oxobutanoic acid <=> L-Valine. L-Valine + 2-Oxoglutarate <=> 3-Methyl-2-oxobutanoic acid + L-Glutamate (R01214, EC 2.6.1.42). Catalysed by branched-chain amino acid aminotransferase: 124275701.
(S)-3-Methyl-2-oxopentanoic acid <=> L-Isoleucine. L-Isoleucine + 2-Oxoglutarate <=> (S)-3-Methyl-2-oxopentanoic acid + L-Glutamate (R02199, EC 2.6.1.42). Catalysed by branched-chain amino acid aminotransferase: 124275701.
LL-2,6-Diaminoheptanedioate <=> meso-2,6-Diaminoheptanedioate (R02735, EC 5.1.1.7). Catalysed by diaminopimelate epimerase: 124266505, 124266522.
meso-2,6-Diaminoheptanedioate => L-Lysine. meso-2,6-Diaminoheptanedioate <=> L-Lysine + CO2 (R00451, EC 4.1.1.20). Catalysed by diaminopimelate decarboxylase: 124256291.
L-Homocysteine => L-Methionine. 5-Methyltetrahydrofolate + L-Homocysteine <=> Tetrahydrofolate + L-Methionine (R00946, EC 2.1.1.13). Catalysed by 5-methyltetrahydrofolate--homocysteine methyltransferase: 124273698.
L-Glutamate => N-Acetyl-L-glutamate. Acetyl-CoA + L-Glutamate <=> CoA + N-Acetyl-L-glutamate (R00259, EC 2.3.1.1). Catalysed by N-acetylglutamate synthase: 124271426.
L-Threonine => 2-Oxobutanoate. L-Threonine <=> 2-Oxobutanoate + Ammonia (R00996, EC 4.3.1.19). Catalysed by threonine dehydratase: 124255698; L-serine/L-threonine ammonia-lyase: 124268439.
L-Methionine => S-Adenosyl-L-methionine. Orthophosphate + Diphosphate + S-Adenosyl-L-methionine <=> ATP + L-Methionine + H2O (R00177, EC 2.5.1.6). Catalysed by S-adenosylmethionine synthetase: 124272725, 124286444, 124286458.
N-Acetylornithine => L-Ornithine. N-Acetylornithine + H2O <=> Acetate + L-Ornithine (R00669, EC 3.5.1.14). Catalysed by aminoacylase: 124289903, 124289905.
D-Fructose 6-phosphate <=> D-Fructose 1,6-bisphosphate. ATP + D-Fructose 6-phosphate <=> ADP + D-Fructose 1,6-bisphosphate (R00756, EC 2.7.1.11). Catalysed by 6-phosphofructokinase 1: 124286333.
D-Fructose 1,6-bisphosphate <=> D-Glyceraldehyde 3-phosphate. D-Fructose 1,6-bisphosphate <=> Glycerone phosphate + D-Glyceraldehyde 3-phosphate (R01068, EC 4.1.2.13). Catalysed by fructose-bisphosphate aldolase, class I: 124264307.
Phenylpyruvate => L-Phenylalanine. L-Phenylalanine + 2-Oxoglutarate <=> Phenylpyruvate + L-Glutamate (R00694, EC 2.6.1.1). Catalysed by aspartate aminotransferase, cytoplasmic: 124267285; aspartate aminotransferase, mitochondrial: 124290145.
3-(4-Hydroxyphenyl)pyruvate => L-Tyrosine. L-Tyrosine + 2-Oxoglutarate <=> 3-(4-Hydroxyphenyl)pyruvate + L-Glutamate (R00734, EC 2.6.1.1). Catalysed by aspartate aminotransferase, cytoplasmic: 124267285; aspartate aminotransferase, mitochondrial: 124290145.
O-Acetyl-L-serine + Hydrogen sulfide => L-Cysteine. O-Acetyl-L-serine + Hydrogen sulfide <=> L-Cysteine + Acetate (R00897, EC 2.5.1.47). Catalysed by cysteine synthase: 124271346.
D-Ribose 5-phosphate => 5-Phospho-alpha-D-ribose 1-diphosphate. ATP + D-Ribose 5-phosphate <=> AMP + 5-Phospho-alpha-D-ribose 1-diphosphate (R01049, EC 2.7.6.1). Catalysed by ribose-phosphate pyrophosphokinase: 124283086.
Pyruvate => Oxaloacetate. ATP + Pyruvate + HCO3- <=> ADP + Orthophosphate + Oxaloacetate (R00344, EC 6.4.1.1). Catalysed by pyruvate carboxylase: 124290935.
L-Aspartate <=> Oxaloacetate. L-Aspartate + 2-Oxoglutarate <=> Oxaloacetate + L-Glutamate (R00355, EC 2.6.1.1). Catalysed by aspartate aminotransferase, cytoplasmic: 124267285; aspartate aminotransferase, mitochondrial: 124290145.
L-Aspartate => L-Asparagine. ATP + L-Aspartate + L-Glutamine + H2O <=> AMP + Diphosphate + L-Asparagine + L-Glutamate (R00578, EC 6.3.5.4). Catalysed by asparagine synthase (glutamine-hydrolysing): 124256396, 124267767, 124267773, 124267775, 124269154.
L-Glutamate => L-Glutamine. ATP + L-Glutamate + Ammonia <=> ADP + Orthophosphate + L-Glutamine (R00253, EC 6.3.1.2). Catalysed by glutamine synthetase: 124264490, 124265537, 124265538.
L-Threonine <=> Glycine. L-Threonine <=> Glycine + Acetaldehyde (R00751, EC 4.1.2.48). Catalysed by threonine aldolase: 124263872, 124266460.
Glycine <=> L-Serine. 5,10-Methylenetetrahydrofolate + Glycine + H2O <=> Tetrahydrofolate + L-Serine (R00945, EC 2.1.2.1). Catalysed by glycine hydroxymethyltransferase: 124281429, 124284702.
L-Serine => Pyruvate. L-Serine <=> Pyruvate + Ammonia (R00220, EC 4.3.1.17, 4.3.1.19). Catalysed by threonine dehydratase: 124255698; L-serine/L-threonine ammonia-lyase: 124268439.
2-Oxoglutarate <=> L-Glutamate. L-Alanine + 2-Oxoglutarate <=> Pyruvate + L-Glutamate (R00258, EC 2.6.1.2). Catalysed by alanine transaminase: 124272537, 124272538, 124278342.
(S)-1-Pyrroline-5-carboxylate => L-Proline. L-Proline + NAD+ <=> (S)-1-Pyrroline-5-carboxylate + NADH + H+ (R01248, EC 1.5.1.2). Catalysed by pyrroline-5-carboxylate reductase: 124288465, 124288501.
O-Phospho-L-serine => L-Cysteine. O-Phospho-L-serine + Hydrogen sulfide <=> L-Cysteine + Orthophosphate (R07274, EC 2.5.1.47). Catalysed by cysteine synthase: 124271346.
L-Phenylalanine => L-Tyrosine. Tetrahydrobiopterin + L-Phenylalanine + Oxygen <=> Dihydrobiopterin + L-Tyrosine + H2O (R01795, EC 1.14.16.1). Catalysed by phenylalanine-4-hydroxylase: 124259102.
L-Leucine <=> 4-Methyl-2-oxopentanoate. L-Leucine + 2-Oxoglutarate <=> 4-Methyl-2-oxopentanoate + L-Glutamate (R01090, EC 2.6.1.42). Catalysed by branched-chain amino acid aminotransferase: 124275701.

Other genes on the map:
124282667: LOW QUALITY PROTEIN: glutamate synthase [NADH]-like [K00264; EC 1.4.1.14]

Modules complete in this genome:
Urea cycle (M00029)
Cysteine biosynthesis, homocysteine + serine => cysteine (M00338)
Citrate cycle, first carbon oxidation, oxaloacetate => 2-oxoglutarate (M00010)
Glycolysis, core module involving three-carbon compounds (M00002)
PRPP biosynthesis, ribose-5P => PRPP (M00005)
Pentose phosphate pathway, non-oxidative phase, fructose-6P => ribose-5P (M00007)
Proline biosynthesis, glutamate => proline (M00015)
Arginine biosynthesis, ornithine => arginine (M00844)
